Pathway: 2-Oxocarboxylic acid metabolism - Oceanicola sp. D3
KEGG pathway ocd01210
Organism: Oceanicola sp. D3 (Prokaryotes > Bacteria > Alphaproteobacteria > Oceanicola)
The steps and any description are KEGG's general ones. This genome's genes are matched to them by orthology.
Only part of this genome's gene assignments is listed here.
Class: Pathway map

[Valine/isoleucine biosynthesis, pyruvate => valine / 2-oxobutanoate => isoleucine (module M00019, complete in this genome)]
1. Pyruvate => (S)-2-Acetolactate. (S)-2-Acetolactate + CO2 <=> 2 Pyruvate (R00226, EC 2.2.1.6). Catalysed by acetolactate synthase I/II/III large subunit: FHY55_03400, FHY55_10925, FHY55_13140, FHY55_13825, FHY55_13930; acetolactate synthase I/III small subunit: ilvN (FHY55_10920).
2. (S)-2-Acetolactate <=> 3-Hydroxy-3-methyl-2-oxobutanoic acid (R05071, EC 1.1.1.86). Catalysed by ketol-acid reductoisomerase: ilvC (FHY55_14670).
3. 3-Hydroxy-3-methyl-2-oxobutanoic acid => (R)-2,3-Dihydroxy-3-methylbutanoate. (R)-2,3-Dihydroxy-3-methylbutanoate + NADP+ <=> 3-Hydroxy-3-methyl-2-oxobutanoic acid + NADPH + H+ (R04440, EC 1.1.1.86). Catalysed by ketol-acid reductoisomerase: ilvC.
Alternative to steps 2-3: (S)-2-Acetolactate => (R)-2,3-Dihydroxy-3-methylbutanoate. (R)-2,3-Dihydroxy-3-methylbutanoate + NADP+ <=> (S)-2-Acetolactate + NADPH + H+ (R04439, EC 1.1.1.86). Catalysed by ketol-acid reductoisomerase: ilvC.
4. (R)-2,3-Dihydroxy-3-methylbutanoate => 3-Methyl-2-oxobutanoic acid. (R)-2,3-Dihydroxy-3-methylbutanoate <=> 3-Methyl-2-oxobutanoic acid + H2O (R04441, EC 4.2.1.9). Catalysed by dihydroxy-acid dehydratase: ilvD (FHY55_18925).
5. 3-Methyl-2-oxobutanoic acid <=> L-Valine. L-Valine + 2-Oxoglutarate <=> 3-Methyl-2-oxobutanoic acid + L-Glutamate (R01214, EC 2.6.1.42). Catalysed by branched-chain amino acid aminotransferase: FHY55_01040, FHY55_01420, FHY55_19865.
6. New starting compound: 2-Oxobutanoate => (S)-2-Aceto-2-hydroxybutanoate. Pyruvate + 2-Oxobutanoate <=> (S)-2-Aceto-2-hydroxybutanoate + CO2 (R08648, EC 2.2.1.6). Catalysed by acetolactate synthase I/II/III large subunit: FHY55_03400, FHY55_10925, FHY55_13140, FHY55_13825, FHY55_13930; acetolactate synthase I/III small subunit: ilvN.
7. (S)-2-Aceto-2-hydroxybutanoate <=> (R)-3-Hydroxy-3-methyl-2-oxopentanoate (R05069, EC 1.1.1.86). Catalysed by ketol-acid reductoisomerase: ilvC.
8. (R)-3-Hydroxy-3-methyl-2-oxopentanoate => (R)-2,3-Dihydroxy-3-methylpentanoate. (R)-2,3-Dihydroxy-3-methylpentanoate + NADP+ <=> (R)-3-Hydroxy-3-methyl-2-oxopentanoate + NADPH + H+ (R05068, EC 1.1.1.86). Catalysed by ketol-acid reductoisomerase: ilvC.
9. (R)-2,3-Dihydroxy-3-methylpentanoate => (S)-3-Methyl-2-oxopentanoic acid. (R)-2,3-Dihydroxy-3-methylpentanoate <=> (S)-3-Methyl-2-oxopentanoic acid + H2O (R05070, EC 4.2.1.9). Catalysed by dihydroxy-acid dehydratase: ilvD.
10. (S)-3-Methyl-2-oxopentanoic acid <=> L-Isoleucine. L-Isoleucine + 2-Oxoglutarate <=> (S)-3-Methyl-2-oxopentanoic acid + L-Glutamate (R02199, EC 2.6.1.42). Catalysed by branched-chain amino acid aminotransferase: FHY55_01040, FHY55_01420, FHY55_19865.

[Citrate cycle, first carbon oxidation, oxaloacetate => 2-oxoglutarate (module M00010, complete in this genome)]
1. Oxaloacetate + Acetyl-CoA => Citrate. Citrate + CoA <=> Acetyl-CoA + H2O + Oxaloacetate (R00351, EC 2.3.3.1). Catalysed by citrate synthase: gltA (FHY55_08705).
2. Citrate => Isocitrate. Citrate <=> cis-Aconitate + H2O (R01325, EC 4.2.1.3). Catalysed by aconitate hydratase A / 2-methylisocitrate dehydratase: acnA (FHY55_09410). Then: Isocitrate <=> cis-Aconitate + H2O (R01900, EC 4.2.1.3). Catalysed by aconitate hydratase A / 2-methylisocitrate dehydratase: acnA. Alternatively: Citrate <=> Isocitrate (R01324, EC 4.2.1.3). Catalysed by aconitate hydratase A / 2-methylisocitrate dehydratase: acnA.
3. Isocitrate => 2-Oxoglutarate. Isocitrate + NADP+ <=> Oxalosuccinate + NADPH + H+ (R01899, EC 1.1.1.42). Catalysed by isocitrate dehydrogenase: FHY55_09890, FHY55_09895. Then: Oxalosuccinate <=> 2-Oxoglutarate + CO2 (R00268, EC 1.1.1.42). Catalysed by isocitrate dehydrogenase: FHY55_09890, FHY55_09895. Alternatively: Isocitrate + NADP+ <=> 2-Oxoglutarate + CO2 + NADPH + H+ (R00267, EC 1.1.1.42). Catalysed by isocitrate dehydrogenase: FHY55_09890, FHY55_09895.

[Ornithine biosynthesis, glutamate => ornithine (module M00028, complete in this genome)]
1. L-Glutamate => N-Acetyl-L-glutamate. Acetyl-CoA + L-Glutamate <=> CoA + N-Acetyl-L-glutamate (R00259, EC 2.3.1.1). Catalysed by glutamate N-acetyltransferase / amino-acid N-acetyltransferase: argJ (FHY55_01255).
2. N-Acetyl-L-glutamate => N-Acetyl-L-glutamate 5-phosphate. ATP + N-Acetyl-L-glutamate <=> ADP + N-Acetyl-L-glutamate 5-phosphate (R02649, EC 2.7.2.8). Catalysed by acetylglutamate kinase: argB (FHY55_02650).
3. N-Acetyl-L-glutamate 5-phosphate => N-Acetyl-L-glutamate 5-semialdehyde. N-Acetyl-L-glutamate 5-semialdehyde + Orthophosphate + NADP+ <=> N-Acetyl-L-glutamate 5-phosphate + NADPH + H+ (R03443, EC 1.2.1.38). Catalysed by N-acetyl-gamma-glutamyl-phosphate reductase: FHY55_11845.
4. N-Acetyl-L-glutamate 5-semialdehyde => N-Acetylornithine. N-Acetylornithine + 2-Oxoglutarate <=> N-Acetyl-L-glutamate 5-semialdehyde + L-Glutamate (R02283, EC 2.6.1.11). Catalysed by acetylornithine/N-succinyldiaminopimelate aminotransferase: FHY55_18880.
5. N-Acetylornithine => L-Ornithine. N-Acetylornithine + H2O <=> Acetate + L-Ornithine (R00669, EC 3.5.1.16). Catalysed by acetylornithine deacetylase: argE (FHY55_08575), argE (FHY55_13760). Alternatively: N-Acetylornithine + L-Glutamate <=> L-Ornithine + N-Acetyl-L-glutamate (R02282, EC 2.3.1.35). Catalysed by glutamate N-acetyltransferase / amino-acid N-acetyltransferase: argJ.

[Leucine biosynthesis, 2-oxoisovalerate => 2-oxoisocaproate (module M00432, complete in this genome)]
1. 3-Methyl-2-oxobutanoic acid + Acetyl-CoA => alpha-Isopropylmalate. alpha-Isopropylmalate + CoA <=> Acetyl-CoA + 3-Methyl-2-oxobutanoic acid + H2O (R01213, EC 2.3.3.13). Catalysed by 2-isopropylmalate synthase: FHY55_06020, FHY55_12050.
2. alpha-Isopropylmalate => (2R,3S)-3-Isopropylmalate. alpha-Isopropylmalate <=> 2-Isopropylmaleate + H2O (R03968, EC 4.2.1.33). Catalysed by 3-isopropylmalate/(R)-2-methylmalate dehydratase large subunit: leuC (FHY55_03065); 3-isopropylmalate/(R)-2-methylmalate dehydratase small subunit: leuD (FHY55_03060). Then: (2R,3S)-3-Isopropylmalate <=> 2-Isopropylmaleate + H2O (R04001, EC 4.2.1.33). Catalysed by 3-isopropylmalate/(R)-2-methylmalate dehydratase large subunit: leuC; 3-isopropylmalate/(R)-2-methylmalate dehydratase small subunit: leuD.
3. (2R,3S)-3-Isopropylmalate => 4-Methyl-2-oxopentanoate. (2R,3S)-3-Isopropylmalate + NAD+ <=> (2S)-2-Isopropyl-3-oxosuccinate + NADH + H+ (R04426, EC 1.1.1.85). Catalysed by 3-isopropylmalate dehydrogenase: leuB (FHY55_03030). Then: 4-Methyl-2-oxopentanoate + CO2 <=> (2S)-2-Isopropyl-3-oxosuccinate (R01652). Non-enzymatic.

[Ectoine biosynthesis, aspartate => ectoine (module M00033, complete in this genome)]
1. L-Aspartate => 4-Phospho-L-aspartate. ATP + L-Aspartate <=> ADP + 4-Phospho-L-aspartate (R00480, EC 2.7.2.4). Catalysed by aspartate kinase: FHY55_06915, FHY55_07855.
2. 4-Phospho-L-aspartate => L-Aspartate 4-semialdehyde. L-Aspartate 4-semialdehyde + Orthophosphate + NADP+ <=> 4-Phospho-L-aspartate + NADPH + H+ (R02291, EC 1.2.1.11). Catalysed by aspartate-semialdehyde dehydrogenase: FHY55_03580.
3. L-Aspartate 4-semialdehyde => L-2,4-Diaminobutanoate. L-Glutamate + L-Aspartate 4-semialdehyde <=> 2-Oxoglutarate + L-2,4-Diaminobutanoate (R06977, EC 2.6.1.76). Catalysed by diaminobutyrate-2-oxoglutarate transaminase: ectB (FHY55_07865).
4. L-2,4-Diaminobutanoate => N(gamma)-Acetyldiaminobutyrate. L-2,4-Diaminobutanoate + Acetyl-CoA <=> N(gamma)-Acetyldiaminobutyrate + CoA (R06978, EC 2.3.1.178). Catalysed by L-2,4-diaminobutyric acid acetyltransferase: ectA (FHY55_07870).
5. N(gamma)-Acetyldiaminobutyrate => Ectoine. N(gamma)-Acetyldiaminobutyrate <=> H2O + Ectoine (R06979, EC 4.2.1.108). Catalysed by L-ectoine synthase: FHY55_07860.

[Isoleucine biosynthesis, pyruvate => 2-oxobutanoate (module M00535, partly present)]
1. Pyruvate => (R)-2-Methylmalate. Reaction R07399.
2. (R)-2-Methylmalate => 2-Methylmaleate. (R)-2-Methylmalate <=> 2-Methylmaleate + H2O (R03896, EC 4.2.1.35). Catalysed by 3-isopropylmalate/(R)-2-methylmalate dehydratase large subunit: leuC; 3-isopropylmalate/(R)-2-methylmalate dehydratase small subunit: leuD.
3. 2-Methylmaleate => D-erythro-3-Methylmalate. 2-Methylmaleate + H2O <=> D-erythro-3-Methylmalate (R03898, EC 4.2.1.35). Catalysed by 3-isopropylmalate/(R)-2-methylmalate dehydratase large subunit: leuC; 3-isopropylmalate/(R)-2-methylmalate dehydratase small subunit: leuD.
4. D-erythro-3-Methylmalate => 2-Oxobutanoate. 2-Oxobutanoate + CO2 + NADH + H+ <=> D-erythro-3-Methylmalate + NAD+ (R00994, EC 1.1.1.85). Catalysed by 3-isopropylmalate dehydrogenase: leuB.

[Further reactions]
Links 2-Oxoglutarate + L-Phenylalanine and L-Glutamate + Phenylpyruvate. L-Phenylalanine + 2-Oxoglutarate <=> Phenylpyruvate + L-Glutamate (R00694, EC 2.6.1.1). Catalysed by aspartate aminotransferase: FHY55_07175; aspartate aminotransferase: FHY55_03835.
Links 2-Oxoglutarate + L-Tyrosine and L-Glutamate + 3-(4-Hydroxyphenyl)pyruvate. L-Tyrosine + 2-Oxoglutarate <=> 3-(4-Hydroxyphenyl)pyruvate + L-Glutamate (R00734, EC 2.6.1.1). Catalysed by aspartate aminotransferase: FHY55_07175; aspartate aminotransferase: FHY55_03835.
2-Oxoglutarate => Succinyl-CoA. 2-Oxoglutarate + CoA + NAD+ <=> Succinyl-CoA + CO2 + NADH + H+ (R08549, EC 1.2.1.105). Catalysed by 2-oxoglutarate dehydrogenase E1 component: FHY55_05800; dihydrolipoyl dehydrogenase: lpdA (FHY55_05780), lpdA (FHY55_08235); 2-oxoglutarate dehydrogenase E2 component (dihydrolipoamide succinyltransferase): odhB (FHY55_05795).
2-Oxoadipate => Glutaryl-CoA. 2-Oxoadipate + CoA + NAD+ <=> Glutaryl-CoA + CO2 + NADH + H+ (R01933, EC 1.2.1.-). Catalysed by dihydrolipoyl dehydrogenase: lpdA; 2-oxoglutarate dehydrogenase E2 component (dihydrolipoamide succinyltransferase): odhB.
Pyruvate => Acetyl-CoA. Pyruvate + CoA + NAD+ <=> Acetyl-CoA + CO2 + NADH + H+ (R00209, EC 1.2.1.104). Catalysed by pyruvate dehydrogenase E1 component subunit alpha: pdhA (FHY55_11265); pyruvate dehydrogenase E1 component subunit beta: FHY55_11260; dihydrolipoyl dehydrogenase: lpdA; pyruvate dehydrogenase E2 component (dihydrolipoyllysine-residue acetyltransferase): FHY55_11250.
3-Methyl-2-oxobutanoic acid => 2-Methylpropanoyl-CoA. 3-Methyl-2-oxobutanoic acid + CoA + NAD+ <=> 2-Methylpropanoyl-CoA + CO2 + NADH + H+ (R01210, EC 1.2.1.25). Catalysed by dihydrolipoyl dehydrogenase: lpdA.
2-Oxobutanoate <=> (S)-2-Aminobutanoate. (S)-2-Aminobutanoate + 2-Oxoglutarate <=> 2-Oxobutanoate + L-Glutamate (R10991, EC 2.6.1.42). Catalysed by branched-chain amino acid aminotransferase: FHY55_01040, FHY55_01420, FHY55_19865.
(S)-3-Methyl-2-oxopentanoic acid => (S)-2-Methylbutanoyl-CoA. (S)-3-Methyl-2-oxopentanoic acid + CoA + NAD+ <=> (S)-2-Methylbutanoyl-CoA + CO2 + NADH + H+ (R03171, EC 1.2.1.25). Catalysed by dihydrolipoyl dehydrogenase: lpdA.
Oxaloacetate <=> L-Aspartate. L-Aspartate + 2-Oxoglutarate <=> Oxaloacetate + L-Glutamate (R00355, EC 2.6.1.1). Catalysed by aspartate aminotransferase: FHY55_07175; aspartate aminotransferase: FHY55_03835.
alpha-Isopropylmalate => (2R,3S)-3-Isopropylmalate. (2R,3S)-3-Isopropylmalate <=> alpha-Isopropylmalate (R10170, EC 4.2.1.33). Catalysed by 3-isopropylmalate/(R)-2-methylmalate dehydratase large subunit: leuC; 3-isopropylmalate/(R)-2-methylmalate dehydratase small subunit: leuD.
(2R,3S)-3-Isopropylmalate => 4-Methyl-2-oxopentanoate. (2R,3S)-3-Isopropylmalate + NAD+ <=> 4-Methyl-2-oxopentanoate + CO2 + NADH + H+ (R10052, EC 1.1.1.85). Catalysed by 3-isopropylmalate dehydrogenase: leuB.
4-Methyl-2-oxopentanoate <=> L-Leucine. L-Leucine + 2-Oxoglutarate <=> 4-Methyl-2-oxopentanoate + L-Glutamate (R01090, EC 2.6.1.42). Catalysed by branched-chain amino acid aminotransferase: FHY55_01040, FHY55_01420, FHY55_19865.
4-Methyl-2-oxopentanoate => 3-Methylbutanoyl-CoA. 4-Methyl-2-oxopentanoate + CoA + NAD+ <=> 3-Methylbutanoyl-CoA + CO2 + NADH + H+ (R01651, EC 1.2.1.25). Catalysed by dihydrolipoyl dehydrogenase: lpdA.
L-Alanine <=> Pyruvate. L-Alanine + Glyoxylate <=> Pyruvate + Glycine (R00369, EC 2.6.1.44). Catalysed by alanine-glyoxylate transaminase / serine-glyoxylate transaminase / serine-pyruvate transaminase: FHY55_04905, FHY55_15725.
2-(2'-Methylthio)ethylmalic acid <=> 3-(2'-Methylthio)ethylmalic acid (R08620, EC 4.2.1.170). Catalysed by 3-isopropylmalate/(R)-2-methylmalate dehydratase large subunit: leuC.
Links 2-Oxo-5-methylthiopentanoic acid and Homomethionine. 2-Oxo-5-methylthiopentanoic acid + L-Amino acid <=> Homomethionine + 2-Oxo acid (R08622, EC 2.6.1.-). Catalysed by branched-chain amino acid aminotransferase: FHY55_01040, FHY55_01420, FHY55_19865.
2-(3'-Methylthio)propylmalic acid <=> 3-(3'-Methylthio)propylmalic acid (R08624, EC 4.2.1.170). Catalysed by 3-isopropylmalate/(R)-2-methylmalate dehydratase large subunit: leuC.
Links 2-Oxo-6-methylthiohexanoic acid and Dihomomethionine. 2-Oxo-6-methylthiohexanoic acid + L-Amino acid <=> Dihomomethionine + 2-Oxo acid (R08626, EC 2.6.1.-). Catalysed by branched-chain amino acid aminotransferase: FHY55_01040, FHY55_01420, FHY55_19865.
2-(4'-Methylthio)butylmalic acid <=> 3-(4'-Methylthio)butylmalic acid (R08628, EC 4.2.1.170). Catalysed by 3-isopropylmalate/(R)-2-methylmalate dehydratase large subunit: leuC.
2-(5'-Methylthio)pentylmalic acid <=> 3-(5'-Methylthio)pentylmalic acid (R08634, EC 4.2.1.170). Catalysed by 3-isopropylmalate/(R)-2-methylmalate dehydratase large subunit: leuC.
2-(6'-Methylthio)hexylmalic acid <=> 3-(6'-Methylthio)hexylmalic acid (R08641, EC 4.2.1.170). Catalysed by 3-isopropylmalate/(R)-2-methylmalate dehydratase large subunit: leuC.
2-(7'-Methylthio)heptylmalic acid <=> 3-(7'-Methylthio)heptylmalic acid (R08645, EC 4.2.1.170). Catalysed by 3-isopropylmalate/(R)-2-methylmalate dehydratase large subunit: leuC.

[Modules complete in this genome]
Valine/isoleucine biosynthesis, pyruvate => valine / 2-oxobutanoate => isoleucine (M00019)
Ornithine biosynthesis, glutamate => ornithine (M00028)
Ectoine biosynthesis, aspartate => ectoine (M00033)
Citrate cycle, first carbon oxidation, oxaloacetate => 2-oxoglutarate (M00010)
Citrate cycle, second carbon oxidation, 2-oxoglutarate => oxaloacetate (M00011)
Leucine biosynthesis, 2-oxoisovalerate => 2-oxoisocaproate (M00432)
Pyruvate oxidation, pyruvate => acetyl-CoA (M00307)
